Genome-scale model of Yarrowia lipolytica W29 (yhong075-sketch/iyali26_gem): Transport, vacuole
Organism: Yarrowia lipolytica
29 reactions and 17 genes.

1. glutathione transport (R853), EC 7.4.2.10
   glutathione [cytoplasm] => glutathione [vacuole]
   Genes: COBRAProtein774 [YALI1E30173g] or YALI1_D31719g [YALI1D31719g] or YALI1_A20558g [YALI1A20558g] or YALI1_A17289g [YALI1A17289g] or YALI1_C25190g [YALI1C25190g] or COBRAProtein773 [YALI1E10951g] or YALI1_F39426g [YALI1F39426g] or COBRAProtein601 [YALI1E30014g] or YALI1_F15961g [YALI1F15961g]
   MetaNetX MNXR100448 Closed in the default model.

2. glycogen vacuolar 'transport' via autophagy (R859)
   glycogen [cytoplasm] => glycogen [vacuole]
   MetaNetX MNXR145031 Closed in the default model.

3. glucose transport, vacuolar (R1138)
   D-glucose [cytoplasm] => D-glucose [vacuole]
   Rhea 60376, 60377; MetaNetX MNXR198836 Closed in the default model.

4. phosphate transport (R1297)
   phosphate [cytoplasm] => phosphate [vacuole]
   Rhea 32823, 32824; MetaNetX MNXR146072 Closed in the default model.

5. trehalose vacuolar transport (R1349)
   trehalose [cytoplasm] => trehalose [vacuole]
   MetaNetX MNXR188932 Closed in the default model.

6. water diffusion (R1363)
   H2O [cytoplasm] => H2O [vacuole] Closed in the default model.

7. Ala-Gly transport via proton antiport (R2033)
   Ala-Gly [cytoplasm] <=> Ala-Gly [vacuole]
   MetaNetX MNXR154534

8. L-alanine transport (vacuole) (R2035)
   L-alanine [cytoplasm] <=> L-alanine [vacuole]
   Rhea 70719, 70720; MetaNetX MNXR95706

9. L-asparagine transport (R869)
   L-asparagine [cytoplasm] + H+_p+1 [vacuole] => H+_p+1 [cytoplasm] + L-asparagine [vacuole]
   Genes: YALI1_F37658g [YALI1F37658g] Closed in the default model.

10. L-aspartate transport (R870)
   H+_p+1 [vacuole] + L-asparagine [vacuole] => H+_p+1 [cytoplasm] + L-asparagine [cytoplasm]
   Genes: COBRAProtein791 [YALI1E13514g] Closed in the default model.

11. spermidine transport (R925)
   spermidine [cytoplasm] + H+_p+1 [vacuole] + 2 H+_p+1 [cytoplasm] => spermidine [vacuole]
   Genes: YALI1_A15624g [YALI1A15624g] or YALI1_F10342g [YALI1F10342g]
   MetaNetX MNXR104496 Closed in the default model.

12. H+ diffusion (R1163)
   H+_p+1 [cytoplasm] => H+_p+1 [vacuole]
   MetaNetX MNXR02 Closed in the default model.

13. L-aspartate transport (R871)
   H+_p+1 [vacuole] + L-aspartate [vacuole] => H+_p+1 [cytoplasm] + L-aspartate [cytoplasm]
   Genes: YALI1_D14670g [YALI1D14670g]
   MetaNetX MNXR96106 Closed in the default model.

14. Gly-Asp transport via proton antiport (R2020)
   H+_p+1 [cytoplasm] + Gly-Asp [cytoplasm] <=> H+_p+1 [vacuole] + Gly-Asp [vacuole]
   MetaNetX MNXR02

15. L-glutamate transport (R876)
   H+_p+1 [vacuole] + L-glutamate [vacuole] => H+_p+1 [cytoplasm] + L-glutamate [cytoplasm]
   Genes: YALI1_D14670g [YALI1D14670g]
   Rhea 70955, 70956; MetaNetX MNXR100300 Closed in the default model.

16. Gly-glu transport via proton antiport (R2028)
   H+_p+1 [cytoplasm] + Gly_Glu [cytoplasm] <=> H+_p+1 [vacuole] + Gly_Glu [vacuole]
   MetaNetX MNXR02

17. L-glutamine transport (R878)
   L-glutamine [cytoplasm] + H+_p+1 [vacuole] => H+_p+1 [cytoplasm] + L-glutamine [vacuole]
   Genes: YALI1_F37658g [YALI1F37658g] Closed in the default model.

18. L-glutamine transport (R879)
   H+_p+1 [vacuole] + L-glutamine [vacuole] => H+_p+1 [cytoplasm] + L-glutamine [cytoplasm]
   Genes: COBRAProtein791 [YALI1E13514g] Closed in the default model.

19. Glycine transport (vacuole) (R2030)
   H+_p+1 [cytoplasm] + L-glycine [cytoplasm] <=> H+_p+1 [vacuole] + L-glycine [vacuole]

20. L-isoleucine transport (R882)
   L-isoleucine [cytoplasm] + H+_p+1 [vacuole] => H+_p+1 [cytoplasm] + L-isoleucine [vacuole]
   Genes: YALI1_F37658g [YALI1F37658g]

21. L-isoleucine transport (R883)
   H+_p+1 [vacuole] + L-isoleucine [vacuole] => H+_p+1 [cytoplasm] + L-isoleucine [cytoplasm]
   Genes: COBRAProtein795 [YALI1C04798g] or COBRAProtein791 [YALI1E13514g] Closed in the default model.

22. proline transport (vacuole) (R2040)
   H+_p+1 [cytoplasm] + L-proline [cytoplasm] <=> H+_p+1 [vacuole] + L-proline [vacuole]

23. L-leucine transport, vacuoluar (R887)
   L-leucine [cytoplasm] + H+_p+1 [vacuole] => H+_p+1 [cytoplasm] + L-leucine [vacuole]
   Genes: YALI1_F37658g [YALI1F37658g] Closed in the default model.

24. L-leucine transport, vacuoluar (R888)
   H+_p+1 [vacuole] + L-leucine [vacuole] => H+_p+1 [cytoplasm] + L-leucine [cytoplasm]
   Genes: COBRAProtein791 [YALI1E13514g] or COBRAProtein795 [YALI1C04798g] Closed in the default model.

25. L-tyrosine transport (R897)
   L-tyrosine [cytoplasm] + H+_p+1 [vacuole] => H+_p+1 [cytoplasm] + L-tyrosine [vacuole]
   Genes: YALI1_E21478g [YALI1E21478g] or YALI1_F37658g [YALI1F37658g]
   Rhea 68572, 68573; MetaNetX MNXR105002 Closed in the default model.

26. L-tyrosine transport (R898)
   H+_p+1 [vacuole] + L-tyrosine [vacuole] => H+_p+1 [cytoplasm] + L-tyrosine [cytoplasm]
   Genes: COBRAProtein791 [YALI1E13514g] or COBRAProtein795 [YALI1C04798g]
   Rhea 68572, 68573; MetaNetX MNXR105002 Closed in the default model.

27. putrescine transport (R918)
   putrescine [cytoplasm] + H+_p+1 [vacuole] => H+_p+1 [cytoplasm] + putrescine [vacuole]
   Genes: YALI1_A15624g [YALI1A15624g] or YALI1_F10342g [YALI1F10342g] Closed in the default model.

28. spermine transport (R927)
   spermine [cytoplasm] + H+_p+1 [vacuole] => H+_p+1 [cytoplasm] + spermine [vacuole]
   Genes: YALI1_B27564g [YALI1B27564g] or YALI1_A15624g [YALI1A15624g] or YALI1_F10342g [YALI1F10342g]
   MetaNetX MNXR104501 Closed in the default model.

29. cytosol nonspecific dipeptidase (R2029)
   H2O + Gly_Glu => L-glutamate + L-glycine  (vacuole)